Geraniol degradation in Escherichia coli KTE201
Subsystem of AGORA2 Escherichia coli KTE201, a genome-scale metabolic model of Escherichia coli KTE201, version 2.01. It holds 4 reactions and 11 genes.

1. geranyl-diphosphate diphosphate-lyase [(3R)-linalool-forming]
   Geranyl diphosphate + Water <=> (3R)-Linalool + Diphosphate  (cytosol)
   Genes: A15C_RS08910 or WP_001295939.1

2. geranial:NAD+ oxidoreductase
   Water + Nicotinamide adenine dinucleotide + trans-Citral <=> Geranic acid + 2 proton + Nicotinamide adenine dinucleotide - reduced  (cytosol)
   Genes: WP_000799949.1 or WP_001289179.1 or A15C_RS15550

3. 3-hydroxy-5-methylhex-4-enoyl-CoA:NAD+ oxidoreductase
   3-Hydroxy-5-methylhex-4-enoyl-CoA + Nicotinamide adenine dinucleotide <=> 5-Methyl-3-oxo-4-hexenoyl-CoA + proton + Nicotinamide adenine dinucleotide - reduced  (cytosol)
   Genes: A15C_RS13315 or A15C_RS01070

4. 3-hydroxy-3-(4-methylpent-3-en-1-yl)glutaryl-CoA acetate-lyase
   3-Hydroxy-3-(4-methylpent-3-en-1-yl)glutaryl-CoA <=> 7-Methyl-3-oxo-6-octenoyl-CoA + Acetate  (cytosol)
   Genes: WP_000224714.1 or A15C_RS18145 or WP_001149834.1 or A15C_RS16620

Genes: A15C_RS08910, WP_001295939.1, WP_000799949.1, WP_001289179.1, A15C_RS15550, A15C_RS13315, A15C_RS01070, WP_000224714.1, A15C_RS18145, WP_001149834.1, A15C_RS16620